Pathway: Metabolic pathways - Helicobacter pylori BM012A (part 3 of 4)
KEGG pathway heb01100
Organism: Helicobacter pylori BM012A (Prokaryotes > Bacteria > Campylobacterota > Helicobacter)
The steps and any description are KEGG's general ones. This genome's genes are matched to them by orthology.

## C5 isoprenoid biosynthesis, non-mevalonate pathway (module M00096, partly present)
3. 2-C-Methyl-D-erythritol 4-phosphate <=> 4-(Cytidine 5'-diphospho)-2-C-methyl-D-erythritol. 2-C-Methyl-D-erythritol 4-phosphate + CTP <=> 4-(Cytidine 5'-diphospho)-2-C-methyl-D-erythritol + Diphosphate (R05633, EC 2.7.7.60). Catalysed by 2-C-methyl-D-erythritol 4-phosphate cytidylyltransferase / 2-C-methyl-D-erythritol 2,4-cyclodiphosphate synthase: U063_1224.
4. 4-(Cytidine 5'-diphospho)-2-C-methyl-D-erythritol <=> 2-Phospho-4-(cytidine 5'-diphospho)-2-C-methyl-D-erythritol. 4-(Cytidine 5'-diphospho)-2-C-methyl-D-erythritol + ATP <=> 2-Phospho-4-(cytidine 5'-diphospho)-2-C-methyl-D-erythritol + ADP (R05634, EC 2.7.1.148). Catalysed by 4-diphosphocytidyl-2-C-methyl-D-erythritol kinase: U063_1464.
5. 2-Phospho-4-(cytidine 5'-diphospho)-2-C-methyl-D-erythritol <=> 2-C-Methyl-D-erythritol 2,4-cyclodiphosphate. 2-Phospho-4-(cytidine 5'-diphospho)-2-C-methyl-D-erythritol <=> 2-C-Methyl-D-erythritol 2,4-cyclodiphosphate + CMP (R05637, EC 4.6.1.12). Catalysed by 2-C-methyl-D-erythritol 4-phosphate cytidylyltransferase / 2-C-methyl-D-erythritol 2,4-cyclodiphosphate synthase: U063_1224.
6. 2-C-Methyl-D-erythritol 2,4-cyclodiphosphate <=> 1-Hydroxy-2-methyl-2-butenyl 4-diphosphate. 2-C-Methyl-D-erythritol 2,4-cyclodiphosphate + 2 Reduced ferredoxin <=> 1-Hydroxy-2-methyl-2-butenyl 4-diphosphate + H2O + 2 Oxidized ferredoxin (R08689, EC 1.17.7.1). Catalysed by (E)-4-hydroxy-3-methylbut-2-enyl-diphosphate synthase: U063_0929. Alternatively: 1-Hydroxy-2-methyl-2-butenyl 4-diphosphate + H2O + Oxidized flavodoxin <=> 2-C-Methyl-D-erythritol 2,4-cyclodiphosphate + Reduced flavodoxin (R10859, EC 1.17.7.3). Catalysed by (E)-4-hydroxy-3-methylbut-2-enyl-diphosphate synthase: U063_0929.
7. 1-Hydroxy-2-methyl-2-butenyl 4-diphosphate <=> Isopentenyl diphosphate. 1-Hydroxy-2-methyl-2-butenyl 4-diphosphate + 2 Reduced ferredoxin + 2 H+ <=> Isopentenyl diphosphate + 2 Oxidized ferredoxin + H2O (R05884, EC 1.17.7.4). Catalysed by 4-hydroxy-3-methylbut-2-en-1-yl diphosphate reductase: U063_1366.
8. Isopentenyl diphosphate <=> Dimethylallyl diphosphate. Reaction R01123. No gene is listed for this step.

## Valine/isoleucine biosynthesis, pyruvate => valine / 2-oxobutanoate => isoleucine (module M00019, partly present)
1. Pyruvate <=> (S)-2-Acetolactate. Reaction R00226. No gene is listed for this step.
2. (S)-2-Acetolactate <=> 3-Hydroxy-3-methyl-2-oxobutanoic acid (R05071, EC 1.1.1.86). Catalysed by ketol-acid reductoisomerase: U063_0673.
3. 3-Hydroxy-3-methyl-2-oxobutanoic acid => (R)-2,3-Dihydroxy-3-methylbutanoate. (R)-2,3-Dihydroxy-3-methylbutanoate + NADP+ <=> 3-Hydroxy-3-methyl-2-oxobutanoic acid + NADPH + H+ (R04440, EC 1.1.1.86). Catalysed by ketol-acid reductoisomerase: U063_0673.
* Alternative to steps 2-3: (S)-2-Acetolactate => (R)-2,3-Dihydroxy-3-methylbutanoate. (R)-2,3-Dihydroxy-3-methylbutanoate + NADP+ <=> (S)-2-Acetolactate + NADPH + H+ (R04439, EC 1.1.1.86). Catalysed by ketol-acid reductoisomerase: U063_0673.
4. (R)-2,3-Dihydroxy-3-methylbutanoate <=> 3-Methyl-2-oxobutanoic acid. Reaction R04441. No gene is listed for this step.
5. 3-Methyl-2-oxobutanoic acid <=> L-Valine. L-Valine + 2-Oxoglutarate <=> 3-Methyl-2-oxobutanoic acid + L-Glutamate (R01214, EC 2.6.1.42). Catalysed by branched-chain amino acid aminotransferase: U063_1490.
6. New starting compound: 2-Oxobutanoate <=> (S)-2-Aceto-2-hydroxybutanoate. Reaction R08648. No gene is listed for this step.
7. (S)-2-Aceto-2-hydroxybutanoate <=> (R)-3-Hydroxy-3-methyl-2-oxopentanoate (R05069, EC 1.1.1.86). Catalysed by ketol-acid reductoisomerase: U063_0673.
8. (R)-3-Hydroxy-3-methyl-2-oxopentanoate => (R)-2,3-Dihydroxy-3-methylpentanoate. (R)-2,3-Dihydroxy-3-methylpentanoate + NADP+ <=> (R)-3-Hydroxy-3-methyl-2-oxopentanoate + NADPH + H+ (R05068, EC 1.1.1.86). Catalysed by ketol-acid reductoisomerase: U063_0673.
9. (R)-2,3-Dihydroxy-3-methylpentanoate <=> (S)-3-Methyl-2-oxopentanoic acid. Reaction R05070. No gene is listed for this step.
10. (S)-3-Methyl-2-oxopentanoic acid <=> L-Isoleucine. L-Isoleucine + 2-Oxoglutarate <=> (S)-3-Methyl-2-oxopentanoic acid + L-Glutamate (R02199, EC 2.6.1.42). Catalysed by branched-chain amino acid aminotransferase: U063_1490.

## De novo pyrimidine biosynthesis, glutamine (+ PRPP) => UMP (module M00051, partly present)
1. L-Glutamine <=> Carbamoyl phosphate. 2 ATP + L-Glutamine + HCO3- + H2O <=> 2 ADP + Orthophosphate + L-Glutamate + Carbamoyl phosphate (R00575, EC 6.3.5.5). Catalysed by carbamoyl-phosphate synthase large subunit: U063_0757; carbamoyl-phosphate synthase small subunit: U063_0110.
2. Carbamoyl phosphate <=> N-Carbamoyl-L-aspartate. Carbamoyl phosphate + L-Aspartate <=> Orthophosphate + N-Carbamoyl-L-aspartate (R01397, EC 2.1.3.2). Catalysed by aspartate carbamoyltransferase catalytic subunit: U063_1288.
3. N-Carbamoyl-L-aspartate <=> (S)-Dihydroorotate. (S)-Dihydroorotate + H2O <=> N-Carbamoyl-L-aspartate (R01993, EC 3.5.2.3). Catalysed by dihydroorotase: U063_0606, U063_0886.
4. (S)-Dihydroorotate <=> Orotate. (S)-Dihydroorotate + Quinone <=> Orotate + Hydroquinone (R01868, EC 1.3.5.2). Catalysed by dihydroorotate dehydrogenase: U063_1216.
5. Orotate + 5-Phospho-alpha-D-ribose 1-diphosphate <=> Orotidine 5'-phosphate. Orotidine 5'-phosphate + Diphosphate <=> Orotate + 5-Phospho-alpha-D-ribose 1-diphosphate (R01870, EC 2.4.2.10). Catalysed by orotate phosphoribosyltransferase: U063_0349.
6. Orotidine 5'-phosphate <=> UMP. Orotidine 5'-phosphate <=> UMP + CO2 (R00965, EC 4.1.1.23). Catalysed by orotidine-5'-phosphate decarboxylase: U063_0005.

## NAD biosynthesis, aspartate => quinolinate => NAD (module M00115, partly present)
1. L-Aspartate <=> Iminoaspartate. Reaction R00481 or R07410 or R07407. No gene is listed for this step.
2. Iminoaspartate <=> Quinolinate. Quinolinate + 2 H2O + Orthophosphate <=> Iminoaspartate + Glycerone phosphate (R04292, EC 2.5.1.72). Catalysed by quinolinate synthase: U063_0064.
3. Quinolinate <=> Nicotinate D-ribonucleotide. Nicotinate D-ribonucleotide + Diphosphate + CO2 <=> Quinolinate + 5-Phospho-alpha-D-ribose 1-diphosphate (R03348, EC 2.4.2.19). Catalysed by nicotinate-nucleotide pyrophosphorylase (carboxylating): U063_0063.
4. Nicotinate D-ribonucleotide <=> Deamino-NAD+. ATP + Nicotinate D-ribonucleotide <=> Diphosphate + Deamino-NAD+ (R03005, EC 2.7.7.18). Catalysed by nicotinate-nucleotide adenylyltransferase: U063_0272.
5. Deamino-NAD+ <=> NAD+. ATP + Deamino-NAD+ + Ammonia <=> AMP + Diphosphate + NAD+ (R00189, EC 6.3.1.5). Catalysed by NAD+ synthase: U063_0671.

## Pantothenate biosynthesis, valine/L-aspartate => pantothenate (module M00119, partly present)
1. L-Valine <=> 3-Methyl-2-oxobutanoic acid. Reaction R01214 (U063_1490), as in step 5 of module M00019.
2. 3-Methyl-2-oxobutanoic acid <=> 2-Dehydropantoate. 5,10-Methylenetetrahydrofolate + 3-Methyl-2-oxobutanoic acid + H2O <=> Tetrahydrofolate + 2-Dehydropantoate (R01226, EC 2.1.2.11). Catalysed by 3-methyl-2-oxobutanoate hydroxymethyltransferase: U063_1262.
3. 2-Dehydropantoate <=> (R)-Pantoate. Reaction R02472. No gene is listed for this step.
4. New starting compound: L-Aspartate <=> beta-Alanine. L-Aspartate <=> beta-Alanine + CO2 (R00489, EC 4.1.1.11). Catalysed by aspartate 1-decarboxylase: U063_0035.
5. (R)-Pantoate + beta-Alanine <=> Pantothenate. ATP + (R)-Pantoate + beta-Alanine <=> AMP + Diphosphate + Pantothenate (R02473, EC 6.3.2.1). Catalysed by pantoate--beta-alanine ligase: U063_0006.

## Tyrosine biosynthesis, chorismate => HPP => tyrosine (module M00025, partly present)
1. Chorismate <=> Prephenate (R01715, EC 5.4.99.5). Catalysed by chorismate mutase: U063_0631.
2. Prephenate <=> 3-(4-Hydroxyphenyl)pyruvate. Prephenate + NAD+ <=> 3-(4-Hydroxyphenyl)pyruvate + CO2 + NADH + H+ (R01728, EC 1.3.1.12). Catalysed by prephenate dehydrogenase: U063_0085, U063_0367.
3. 3-(4-Hydroxyphenyl)pyruvate <=> L-Tyrosine. L-Tyrosine + 2-Oxoglutarate <=> 3-(4-Hydroxyphenyl)pyruvate + L-Glutamate (R00734, EC 2.6.1.1). Catalysed by aspartate aminotransferase: U063_0977.

## C1-unit interconversion, prokaryotes (module M00140, partly present)
1. Tetrahydrofolate <=> 5,10-Methylenetetrahydrofolate. 5,10-Methylenetetrahydrofolate + Glycine + H2O <=> Tetrahydrofolate + L-Serine (R00945, EC 2.1.2.1). Catalysed by glycine hydroxymethyltransferase: U063_0525.
2. 5,10-Methylenetetrahydrofolate <=> 5,10-Methenyltetrahydrofolate. 5,10-Methylenetetrahydrofolate + NADP+ <=> 5,10-Methenyltetrahydrofolate + NADPH (R01220, EC 1.5.1.5). Catalysed by methylenetetrahydrofolate dehydrogenase (NADP+) / methenyltetrahydrofolate cyclohydrolase: U063_0882.
3. 5,10-Methenyltetrahydrofolate <=> 10-Formyltetrahydrofolate. 5,10-Methenyltetrahydrofolate + H2O <=> 10-Formyltetrahydrofolate + H+ (R01655, EC 3.5.4.9). Catalysed by methylenetetrahydrofolate dehydrogenase (NADP+) / methenyltetrahydrofolate cyclohydrolase: U063_0882.
4. 10-Formyltetrahydrofolate <=> Tetrahydrofolate. Reaction R00943. No gene is listed for this step.

## GDP-D-Rha4N biosynthesis, Fru-6P => GDP-D-Rha4N (module M01006, partly present)
1. D-Fructose 6-phosphate <=> D-Mannose 6-phosphate. Reaction R00772. No gene is listed for this step.
2. D-Mannose 6-phosphate <=> D-Mannose 1-phosphate (R01818, EC 5.4.2.8). Catalysed by phosphomannomutase / phosphoglucomutase: U063_0331.
3. D-Mannose 1-phosphate <=> GDP-mannose. GTP + D-Mannose 1-phosphate <=> Diphosphate + GDP-mannose (R00885, EC 2.7.7.13). Catalysed by mannose-1-phosphate guanylyltransferase: U063_0043.
4. GDP-mannose <=> GDP-4-dehydro-6-deoxy-D-mannose. Reaction R00888 (U063_0044), as in step 1 of module M01016.
5. GDP-4-dehydro-6-deoxy-D-mannose <=> GDP-4-amino-4,6-dideoxy-alpha-D-mannose. Reaction R10460. No gene is listed for this step.

## Serine biosynthesis, glycerate-3P => serine (module M00020, partly present)
1. 3-Phospho-D-glycerate <=> 3-Phosphonooxypyruvate. 3-Phospho-D-glycerate + NAD+ <=> 3-Phosphonooxypyruvate + NADH + H+ (R01513, EC 1.1.1.95). Catalysed by D-3-phosphoglycerate dehydrogenase / 2-oxoglutarate reductase: U063_1369.
2. 3-Phosphonooxypyruvate <=> O-Phospho-L-serine. Reaction R04173. No gene is listed for this step.
3. O-Phospho-L-serine <=> L-Serine. O-Phospho-L-serine + H2O <=> L-Serine + Orthophosphate (R00582, EC 3.1.3.3). Catalysed by phosphoserine phosphatase: U063_0956.

## C10-C20 isoprenoid biosynthesis, bacteria (module M00364, partly present)
1. Dimethylallyl diphosphate + Isopentenyl diphosphate <=> Geranyl diphosphate. Dimethylallyl diphosphate + Isopentenyl diphosphate <=> Diphosphate + Geranyl diphosphate (R01658, EC 2.5.1.1). Catalysed by farnesyl diphosphate synthase: U063_0747.
2. Geranyl diphosphate + Isopentenyl diphosphate <=> trans,trans-Farnesyl diphosphate. Geranyl diphosphate + Isopentenyl diphosphate <=> Diphosphate + trans,trans-Farnesyl diphosphate (R02003, EC 2.5.1.10). Catalysed by farnesyl diphosphate synthase: U063_0747.
3. trans,trans-Farnesyl diphosphate + Isopentenyl diphosphate <=> Geranylgeranyl diphosphate. Reaction R02061. No gene is listed for this step.

## Methionine degradation (module M00035, partly present)
1. L-Methionine <=> S-Adenosyl-L-methionine. Orthophosphate + Diphosphate + S-Adenosyl-L-methionine <=> ATP + L-Methionine + H2O (R00177, EC 2.5.1.6). Catalysed by S-adenosylmethionine synthetase: U063_0537.
2. S-Adenosyl-L-methionine <=> S-Adenosyl-L-homocysteine. S-Adenosyl-L-methionine + DNA cytosine <=> S-Adenosyl-L-homocysteine + 5-Methylcytosine in DNA (R04858, EC 2.1.1.37). Catalysed by DNA (cytosine-5)-methyltransferase 1: U063_0051, U063_0369, U063_1189, U063_1437.
3. S-Adenosyl-L-homocysteine <=> L-Homocysteine. Reaction R00192. No gene is listed for this step.
4. L-Serine + L-Homocysteine <=> L-Cystathionine. Reaction R01290. No gene is listed for this step.

## Polyamine biosynthesis, arginine => agmatine => putrescine => spermidine (module M00133, partly present)
1. L-Arginine <=> Agmatine. L-Arginine <=> Agmatine + CO2 (R00566, EC 4.1.1.19). Catalysed by arginine decarboxylase: U063_1344.
2. Agmatine <=> Putrescine. Reaction R01157. No gene is listed for this step.
3. New starting compound: S-Adenosyl-L-methionine <=> S-Adenosylmethioninamine. Reaction R00178. No gene is listed for this step.
4. S-Adenosylmethioninamine + Putrescine <=> Spermidine. S-Adenosylmethioninamine + Putrescine <=> 5'-Methylthioadenosine + Spermidine (R01920, EC 2.5.1.16). Catalysed by spermidine synthase: U063_1136.

## Guanine ribonucleotide degradation, GMP => Urate (module M00959, partly present)
1. GMP <=> Guanosine. GMP + H2O <=> Guanosine + Orthophosphate (R01227, EC 3.1.3.5). Catalysed by 5'/3'-nucleotidase: U063_0746.
2. Guanosine <=> Guanine. Guanosine + Orthophosphate <=> Guanine + alpha-D-Ribose 1-phosphate (R02147, EC 2.4.2.1). Catalysed by purine-nucleoside phosphorylase: U063_0174.
3. Guanine <=> Xanthine. Reaction R01676. No gene is listed for this step.
4. Xanthine <=> Urate. Reaction R02103 or R02107. No gene is listed for this step.

## GDP-DDmanHep biosynthesis, sedoheptulose-7P => GDP-DDmanHep (module M01028, partly present)
1. Sedoheptulose 7-phosphate <=> D-glycero-alpha-D-manno-Heptose 7-phosphate (R09769, EC 5.3.1.28). Catalysed by D-sedoheptulose 7-phosphate isomerase: U063_1160.
2. D-glycero-alpha-D-manno-Heptose 7-phosphate <=> D-glycero-alpha-D-manno-Heptose 1,7-bisphosphate. Reaction R09770. No gene is listed for this step.
3. D-glycero-alpha-D-manno-Heptose 1,7-bisphosphate <=> D-glycero-alpha-D-manno-Heptose 1-phosphate. D-glycero-alpha-D-manno-Heptose 1,7-bisphosphate + H2O <=> D-glycero-alpha-D-manno-Heptose 1-phosphate + Orthophosphate (R09771, EC 3.1.3.83). Catalysed by D-glycero-D-manno-heptose 1,7-bisphosphate phosphatase: U063_1163.
4. D-glycero-alpha-D-manno-Heptose 1-phosphate <=> GDP-D-glycero-alpha-D-manno-heptose. Reaction R09772. No gene is listed for this step.

## Further reactions
* 3-Oxohexanoyl-CoA <=> Butanoyl-CoA + Acetyl-CoA. Acetyl-CoA + Butanoyl-CoA <=> CoA + 3-Oxohexanoyl-CoA (R01177, EC 2.3.1.9). Catalysed by acetyl-CoA C-acetyltransferase: U063_0994.
* Acetoacetyl-CoA <=> Acetyl-CoA. 2 Acetyl-CoA <=> CoA + Acetoacetyl-CoA (R00238, EC 2.3.1.9). Catalysed by acetyl-CoA C-acetyltransferase: U063_0994.
* 3-Oxopropanoate <=> 3-Hydroxypropanoate. 3-Hydroxypropanoate + NADP+ <=> 3-Oxopropanoate + NADPH + H+ (R09289, EC 1.1.1.-). Catalysed by 3-hydroxy acid dehydrogenase / malonic semialdehyde reductase: U063_1413.
* 2-Hydroxymuconate <=> gamma-Oxalocrotonate (R03966, EC 5.3.2.6). Catalysed by 4-oxalocrotonate tautomerase: U063_0752.
* 2-Hydroxy-5-methyl-cis,cis-muconate <=> 2-Oxo-5-methyl-cis-muconate (R05389, EC 5.3.2.6). Catalysed by 4-oxalocrotonate tautomerase: U063_0752.
* 2-Oxoglutarate <=> L-Glutamate. L-Glutamate + NADP+ + H2O <=> 2-Oxoglutarate + Ammonia + NADPH + H+ (R00248, EC 1.4.1.4). Catalysed by glutamate dehydrogenase (NADP+): U063_1386.
* 5'-Methylthioadenosine <=> 5-Methylthio-D-ribose. 5'-Methylthioadenosine + H2O <=> Adenine + 5-Methylthio-D-ribose (R01401, EC 3.2.2.9). Catalysed by adenosylhomocysteine/aminodeoxyfutalosine nucleosidase: U063_0432.
* 5-Phosphoribosylamine <=> 5'-Phosphoribosylglycinamide. ATP + 5-Phosphoribosylamine + Glycine <=> ADP + Orthophosphate + 5'-Phosphoribosylglycinamide (R04144, EC 6.3.4.13). Catalysed by phosphoribosylamine---glycine ligase: U063_0128.
* 1-(5'-Phosphoribosyl)-5-amino-4-(N-succinocarboxamide)-imidazole <=> 1-(5'-Phosphoribosyl)-5-amino-4-imidazolecarboxamide. 1-(5'-Phosphoribosyl)-5-amino-4-(N-succinocarboxamide)-imidazole <=> Fumarate + 1-(5'-Phosphoribosyl)-5-amino-4-imidazolecarboxamide (R04559, EC 4.3.2.2). Catalysed by adenylosuccinate lyase: U063_1428.
* trans-Anhydromevalonate 5-phosphate <=> Isopentenyl phosphate. trans-Anhydromevalonate 5-phosphate <=> Isopentenyl phosphate + CO2 (R12895, EC 4.1.1.126). Catalysed by flavin prenyltransferase: U063_1498.
* Glycolate + Oxygen <=> Glyoxylate + Hydrogen peroxide (R00475, EC 1.1.3.15). Catalysed by glycolate dehydrogenase FAD-linked subunit: U063_0816.
* D-Ribulose 1-phosphate <=> Glycerone phosphate. D-Ribulose 1-phosphate <=> Glycerone phosphate + Glycolaldehyde (R12696, EC 4.1.2.17). Catalysed by L-fuculose-phosphate aldolase: U063_0455.
* 4-Amino-5-hydroxymethyl-2-methylpyrimidine diphosphate + 2-(2-Carboxy-4-methylthiazol-5-yl)ethyl phosphate <=> Thiamin monophosphate. 4-Amino-5-hydroxymethyl-2-methylpyrimidine diphosphate + 2-(2-Carboxy-4-methylthiazol-5-yl)ethyl phosphate <=> Thiamin monophosphate + Diphosphate + CO2 (R10712, EC 2.5.1.3). Catalysed by thiamine-phosphate pyrophosphorylase: U063_1147.
* Demethylmenaquinol <=> Menaquinol. Demethylmenaquinol + S-Adenosyl-L-methionine <=> Menaquinol + S-Adenosyl-L-homocysteine (R09736, EC 2.1.1.163). Catalysed by demethylmenaquinone methyltransferase / 2-methoxy-6-polyprenyl-1,4-benzoquinol methylase: U063_1505.
* 4-Hydroxybenzoate + all-trans-Polyprenyl diphosphate <=> 4-Hydroxy-3-polyprenylbenzoate. all-trans-Polyprenyl diphosphate + 4-Hydroxybenzoate <=> 4-Hydroxy-3-polyprenylbenzoate + Diphosphate (R05000, EC 2.5.1.39). Catalysed by 4-hydroxybenzoate polyprenyltransferase: U063_0068.
* 4-Hydroxy-3-polyprenylbenzoate <=> 2-Polyprenylphenol. 2-Polyprenylphenol + CO2 <=> 4-Hydroxy-3-polyprenylbenzoate (R04985, EC 4.1.1.98). Catalysed by 4-hydroxy-3-polyprenylbenzoate decarboxylase: U063_1370; flavin prenyltransferase: U063_1498.
* 2-Methoxy-6-all-trans-polyprenyl-1,4-benzoquinol <=> 5-Methoxy-2-methyl-3-(all-trans-polyprenyl)benzene-1,4-diol. S-Adenosyl-L-methionine + 2-Methoxy-6-all-trans-polyprenyl-1,4-benzoquinol <=> S-Adenosyl-L-homocysteine + 5-Methoxy-2-methyl-3-(all-trans-polyprenyl)benzene-1,4-diol (R09737, EC 2.1.1.201). Catalysed by demethylmenaquinone methyltransferase / 2-methoxy-6-polyprenyl-1,4-benzoquinol methylase: U063_1505.
* L-Cystathionine <=> L-Homocysteine. L-Cystathionine + H2O <=> L-Homocysteine + Ammonia + Pyruvate (R01286, EC 4.4.1.13). Catalysed by cysteine-S-conjugate beta-lyase: U063_0449.
* Coproporphyrin III <=> Fe-coproporphyrin III. Fe-coproporphyrin III + 2 H+ <=> Coproporphyrin III + Fe2+ (R11329, EC 4.99.1.9). Catalysed by protoporphyrin/coproporphyrin ferrochelatase: U063_1390.
* (Z)-But-2-ene-1,2,3-tricarboxylate <=> (2S,3R)-3-Hydroxybutane-1,2,3-tricarboxylate. (2S,3R)-3-Hydroxybutane-1,2,3-tricarboxylate <=> (Z)-But-2-ene-1,2,3-tricarboxylate + H2O (R04425, EC 4.2.1.99). Catalysed by aconitate hydratase 2 / 2-methylisocitrate dehydratase: U063_1084.
* L-Leucine <=> 4-Methyl-2-oxopentanoate. L-Leucine + 2-Oxoglutarate <=> 4-Methyl-2-oxopentanoate + L-Glutamate (R01090, EC 2.6.1.42). Catalysed by branched-chain amino acid aminotransferase: U063_1490.
* Oxaloacetate <=> L-Aspartate. L-Aspartate + 2-Oxoglutarate <=> Oxaloacetate + L-Glutamate (R00355, EC 2.6.1.1). Catalysed by aspartate aminotransferase: U063_0977.
* Anthraniloyl-CoA <=> 2-Methylquinolin-4-ol. Anthraniloyl-CoA + 2 Malonyl-CoA <=> 2-Methylquinolin-4-ol + 3 CO2 + 3 CoA (R12049, EC 2.3.1.-). Catalysed by acyl carrier protein: U063_0866.
* Indoleglycerol phosphate <=> Indole. Indoleglycerol phosphate <=> Indole + D-Glyceraldehyde 3-phosphate (R02340, EC 4.2.1.20). Catalysed by tryptophan synthase alpha chain: U063_0329; tryptophan synthase beta chain: U063_0328.
* Acetate <=> Acetyl-CoA. ATP + Acetate + CoA <=> AMP + Diphosphate + Acetyl-CoA (R00235, EC 6.2.1.1). Catalysed by acetyl-CoA synthetase: U063_1249.
* O-Phospho-4-hydroxy-L-threonine <=> 2-Amino-3-oxo-4-phosphonooxybutyrate. O-Phospho-4-hydroxy-L-threonine + NAD+ <=> 2-Amino-3-oxo-4-phosphonooxybutyrate + NADH + H+ (R05681, EC 1.1.1.262). Catalysed by 4-hydroxythreonine-4-phosphate dehydrogenase: U063_1622.
* 2-Amino-3-oxo-4-phosphonooxybutyrate <=> 3-Amino-2-oxopropyl phosphate. 2-Amino-3-oxo-4-phosphonooxybutyrate <=> 3-Amino-2-oxopropyl phosphate + CO2 (R07406, EC 1.1.1.262). Catalysed by 4-hydroxythreonine-4-phosphate dehydrogenase: U063_1622.
* 3-Amino-2-oxopropyl phosphate <=> Pyridoxine phosphate. 3-Amino-2-oxopropyl phosphate + 1-Deoxy-D-xylulose 5-phosphate <=> Pyridoxine phosphate + Orthophosphate + 2 H2O (R05838, EC 2.6.99.2). Catalysed by pyridoxine 5-phosphate synthase: U063_1621.
* IMP <=> Inosine. IMP + H2O <=> Inosine + Orthophosphate (R01126, EC 3.1.3.5). Catalysed by 5'/3'-nucleotidase: U063_0746.
* AMP <=> Adenosine. AMP + H2O <=> Adenosine + Orthophosphate (R00183, EC 3.1.3.5). Catalysed by 5'/3'-nucleotidase: U063_0746.
* Inosine <=> Hypoxanthine. Inosine + Orthophosphate <=> Hypoxanthine + alpha-D-Ribose 1-phosphate (R01863, EC 2.4.2.1). Catalysed by purine-nucleoside phosphorylase: U063_0174.
* Thiamine <=> Thiamin diphosphate. ATP + Thiamine <=> AMP + Thiamin diphosphate (R00619, EC 2.7.6.2). Catalysed by thiamine pyrophosphokinase: U063_0317.
* S-Adenosyl-L-homocysteine <=> S-Ribosyl-L-homocysteine. S-Adenosyl-L-homocysteine + H2O <=> S-Ribosyl-L-homocysteine + Adenine (R00194, EC 3.2.2.9). Catalysed by adenosylhomocysteine/aminodeoxyfutalosine nucleosidase: U063_0432.
* S-Ribosyl-L-homocysteine <=> L-Homocysteine. S-Ribosyl-L-homocysteine <=> (S)-4,5-Dihydroxypentane-2,3-dione + L-Homocysteine (R01291, EC 4.4.1.21). Catalysed by S-ribosylhomocysteine lyase: U063_0448.
* 7,8-Dihydroneopterin 3'-triphosphate <=> 6-Pyruvoyltetrahydropterin. 7,8-Dihydroneopterin 3'-triphosphate <=> 6-Pyruvoyltetrahydropterin + Triphosphate (R04286, EC 4.2.3.12). Catalysed by 6-pyruvoyltetrahydropterin/6-carboxytetrahydropterin synthase: U063_0744.
* 6-Amino-6-deoxyfutalosine <=> Futalosine. 6-Amino-6-deoxyfutalosine + H2O <=> Futalosine + Ammonia (R10695, EC 3.5.4.40). Catalysed by aminodeoxyfutalosine deaminase: U063_0607.
* Ammonia <=> L-Glutamine. ATP + L-Glutamate + Ammonia <=> ADP + Orthophosphate + L-Glutamine (R00253, EC 6.3.1.2). Catalysed by glutamine synthetase: U063_0820.
* L-Arginine <=> L-Ornithine + Urea. L-Arginine + H2O <=> L-Ornithine + Urea (R00551, EC 3.5.3.1). Catalysed by arginase: U063_1557.
* L-Serine <=> Pyruvate. L-Serine <=> Pyruvate + Ammonia (R00220, EC 4.3.1.17). Catalysed by L-serine dehydratase: U063_0471.
* 8-Amino-7-(carboxyamino)nonanoate <=> Dethiobiotin. 8-Amino-7-(carboxyamino)nonanoate + ATP <=> Dethiobiotin + ADP + Orthophosphate (R12934, EC 6.3.3.3). Catalysed by dethiobiotin synthetase: U063_0030.
* UDP-N-acetyl-2-amino-2-deoxy-D-glucuronate <=> UDP-2-acetamido-2-deoxy-alpha-D-ribo-hex-3-uluronate. UDP-N-acetyl-2-amino-2-deoxy-D-glucuronate + NAD+ <=> UDP-2-acetamido-2-deoxy-alpha-D-ribo-hex-3-uluronate + NADH + H+ (R10140, EC 1.1.1.335). Catalysed by UDP-N-acetyl-2-amino-2-deoxyglucuronate dehydrogenase: U063_0983.
* (S)-1-Pyrroline-5-carboxylate <=> L-Proline. L-Proline + NADP+ <=> (S)-1-Pyrroline-5-carboxylate + NADPH + H+ (R01251, EC 1.5.1.2). Catalysed by pyrroline-5-carboxylate reductase: U063_0193.
* UDP-alpha-D-galactose <=> UDP-glucose. UDP-glucose <=> UDP-alpha-D-galactose (R00291, EC 5.1.3.2). Catalysed by UDP-glucose 4-epimerase: U063_1409.
* 1-Acyl-sn-glycerol 3-phosphate <=> Phosphatidate. Phosphatidate + CoA <=> 1-Acyl-sn-glycerol 3-phosphate + Acyl-CoA (R02241, EC 2.3.1.51). Catalysed by 1-acyl-sn-glycerol-3-phosphate acyltransferase: U063_0260.
* (S)-1-Pyrroline-5-carboxylate <=> L-Proline. L-Proline + NAD+ <=> (S)-1-Pyrroline-5-carboxylate + NADH + H+ (R01248, EC 1.5.1.2). Catalysed by pyrroline-5-carboxylate reductase: U063_0193.
* Phenylpyruvate <=> L-Phenylalanine. L-Phenylalanine + 2-Oxoglutarate <=> Phenylpyruvate + L-Glutamate (R00694, EC 2.6.1.1). Catalysed by aspartate aminotransferase: U063_0977.
* D-Glucose 1-phosphate <=> D-Glucose 6-phosphate (R08639, EC 5.4.2.2). Catalysed by phosphomannomutase / phosphoglucomutase: U063_0331.
* Ubiquinone + NADH + H+ => Ubiquinol + NAD+. Ubiquinone + NADH + H+ + 4 H+ <=> Ubiquinol + NAD+ + 4 H+ (R11945, EC 7.1.1.2). Catalysed by NADH-quinone oxidoreductase subunit A: U063_0346; NADH-quinone oxidoreductase subunit B: U063_0345; NADH-quinone oxidoreductase subunit C: U063_0344; NADH-quinone oxidoreductase subunit D: U063_0343; NADH-quinone oxidoreductase subunit E: U063_0342; NADH-quinone oxidoreductase subunit F: U063_0341; NADH-quinone oxidoreductase subunit G: U063_0340; NADH-quinone oxidoreductase subunit H: U063_0339; NADH-quinone oxidoreductase subunit I: U063_0338; NADH-quinone oxidoreductase subunit J: U063_0337; NADH-quinone oxidoreductase subunit K: U063_0336; NADH-quinone oxidoreductase subunit L: U063_0335; NADH-quinone oxidoreductase subunit M: U063_0334; NADH-quinone oxidoreductase subunit N: U063_0333.
* D-Ribose 5-phosphate <=> 5-Phospho-alpha-D-ribose 1-diphosphate. ATP + D-Ribose 5-phosphate <=> AMP + 5-Phospho-alpha-D-ribose 1-diphosphate (R01049, EC 2.7.6.1). Catalysed by ribose-phosphate pyrophosphokinase: U063_1046.
* Malonyl-[acyl-carrier protein] + Hexadecanoyl-[acp] <=> 3-Oxostearoyl-[acp]. Hexadecanoyl-[acp] + Malonyl-[acyl-carrier protein] <=> 3-Oxostearoyl-[acp] + Acyl-carrier protein + CO2 (R07762, EC 2.3.1.179). Catalysed by 3-oxoacyl-[acyl-carrier-protein] synthase II: U063_0865.
* 3-Oxostearoyl-[acp] <=> (3R)-3-Hydroxyoctadecanoyl-[acyl-carrier protein]. 3-Oxostearoyl-[acp] + NADPH + H+ <=> (3R)-3-Hydroxyoctadecanoyl-[acyl-carrier protein] + NADP+ (R07763, EC 1.1.1.100). Catalysed by 3-oxoacyl-[acyl-carrier protein] reductase: U063_0867.
* (3R)-3-Hydroxyoctadecanoyl-[acyl-carrier protein] <=> (2E)-Octadecenoyl-[acp]. (3R)-3-Hydroxyoctadecanoyl-[acyl-carrier protein] <=> (2E)-Octadecenoyl-[acp] + H2O (R07764, EC 2.3.1.-, 4.2.1.-). Catalysed by 3-hydroxyacyl-[acyl-carrier-protein] dehydratase: U063_0081.
* (2E)-Octadecenoyl-[acp] <=> Octadecanoyl-[acyl-carrier protein]. (2E)-Octadecenoyl-[acp] + NADH + H+ <=> Octadecanoyl-[acyl-carrier protein] + NAD+ (R07765, EC 1.3.1.9). Catalysed by enoyl-[acyl-carrier protein] reductase I: U063_0535.
* CoA <=> Acyl-carrier protein. CoA + Apo-[acyl-carrier protein] <=> Adenosine 3',5'-bisphosphate + Acyl-carrier protein (R01625, EC 2.7.8.7). Catalysed by holo-[acyl-carrier protein] synthase: U063_1112.
* Acetoacetyl-CoA <=> Acetoacetate. Succinyl-CoA + Acetoacetate <=> Succinate + Acetoacetyl-CoA (R00410, EC 2.8.3.5). Catalysed by 3-oxoacid CoA-transferase subunit A: U063_0995; 3-oxoacid CoA-transferase subunit B: U063_0996.
* Propanoyl-CoA <=> Propanoyl phosphate. Propanoyl-CoA + Orthophosphate <=> Propanoyl phosphate + CoA (R00921, EC 2.3.1.8). Catalysed by phosphate acetyltransferase: U063_0771; phosphate acetyltransferase: U063_0770.
* Fumarate <=> L-Aspartate. L-Aspartate <=> Fumarate + Ammonia (R00490, EC 4.3.1.1). Catalysed by aspartate ammonia-lyase: U063_0953.
* L-Glutamate <=> L-Glutamine. L-Glutamine + H2O <=> L-Glutamate + Ammonia (R00256, EC 6.3.5.5). Catalysed by carbamoyl-phosphate synthase large subunit: U063_0757; carbamoyl-phosphate synthase small subunit: U063_0110.
* L-Glutamate <=> D-Glutamate (R00260, EC 5.1.1.3). Catalysed by glutamate racemase: U063_0856.
* L-Glutamate <=> (S)-1-Pyrroline-5-carboxylate. (S)-1-Pyrroline-5-carboxylate + NAD+ + 2 H2O <=> L-Glutamate + NADH + H+ (R00707, EC 1.2.1.88). Catalysed by RHH-type transcriptional regulator, proline utilization regulon repressor / proline dehydrogenase / delta 1-pyrroline-5-carboxylate dehydrogenase: U063_0396.
* (4R)-4-Hydroxy-2-oxoglutarate <=> L-erythro-4-Hydroxyglutamate. L-erythro-4-Hydroxyglutamate + 2-Oxoglutarate <=> (4R)-4-Hydroxy-2-oxoglutarate + L-Glutamate (R05052, EC 2.6.1.1). Catalysed by aspartate aminotransferase: U063_0977.
* L-erythro-4-Hydroxyglutamate <=> L-1-Pyrroline-3-hydroxy-5-carboxylate. L-1-Pyrroline-3-hydroxy-5-carboxylate + NAD+ + 2 H2O <=> L-erythro-4-Hydroxyglutamate + NADH + H+ (R04444, EC 1.2.1.88). Catalysed by RHH-type transcriptional regulator, proline utilization regulon repressor / proline dehydrogenase / delta 1-pyrroline-5-carboxylate dehydrogenase: U063_0396.
* L-erythro-4-Hydroxyglutamate <=> L-1-Pyrroline-3-hydroxy-5-carboxylate. L-1-Pyrroline-3-hydroxy-5-carboxylate + NADP+ + 2 H2O <=> L-erythro-4-Hydroxyglutamate + NADPH + H+ (R04445, EC 1.2.1.88). Catalysed by RHH-type transcriptional regulator, proline utilization regulon repressor / proline dehydrogenase / delta 1-pyrroline-5-carboxylate dehydrogenase: U063_0396.
* L-erythro-4-Hydroxyglutamate <=> L-4-Hydroxyglutamate semialdehyde. L-erythro-4-Hydroxyglutamate + NADH + H+ <=> L-4-Hydroxyglutamate semialdehyde + NAD+ + H2O (R05051, EC 1.2.1.88). Catalysed by RHH-type transcriptional regulator, proline utilization regulon repressor / proline dehydrogenase / delta 1-pyrroline-5-carboxylate dehydrogenase: U063_0396.
* Glyoxylate <=> Glycolate. Glycolate + Acceptor <=> Glyoxylate + Reduced acceptor (R00476, EC 1.1.99.14). Catalysed by glycolate dehydrogenase FAD-linked subunit: U063_0816.
* Acetate <=> Acetyl adenylate. ATP + Acetate <=> Diphosphate + Acetyl adenylate (R00316, EC 6.2.1.1). Catalysed by acetyl-CoA synthetase: U063_1249.
* Acetyl adenylate <=> Acetyl-CoA. Acetyl adenylate + CoA <=> AMP + Acetyl-CoA (R00236, EC 6.2.1.1). Catalysed by acetyl-CoA synthetase: U063_1249.
* Pyruvate <=> (R)-Lactate. (R)-Lactate + Acceptor <=> Pyruvate + Reduced acceptor (R00297, EC 1.1.99.6). Catalysed by D-lactate dehydrogenase: U063_0125.
* Pyruvate <=> L-Cysteine. L-Cysteine + H2O <=> Hydrogen sulfide + Pyruvate + Ammonia (R00782, EC 4.4.1.13). Catalysed by cysteine-S-conjugate beta-lyase: U063_0449.
* L-Cystine <=> Thiocysteine. L-Cystine + H2O <=> Pyruvate + Ammonia + Thiocysteine (R02408, EC 4.4.1.13). Catalysed by cysteine-S-conjugate beta-lyase: U063_0449.
* L-Cysteate <=> 3-Sulfopyruvate. L-Cysteate + 2-Oxoglutarate <=> 3-Sulfopyruvate + L-Glutamate (R02433, EC 2.6.1.1). Catalysed by aspartate aminotransferase: U063_0977.
* D-Alanine <=> D-Alanyl-D-alanine. ATP + 2 D-Alanine <=> ADP + Orthophosphate + D-Alanyl-D-alanine (R01150, EC 6.3.2.4). Catalysed by D-alanine-D-alanine ligase: U063_1042.
* 3-Sulfinylpyruvate <=> 3-Sulfino-L-alanine. 3-Sulfino-L-alanine + 2-Oxoglutarate <=> 3-Sulfinylpyruvate + L-Glutamate (R02619, EC 2.6.1.1). Catalysed by aspartate aminotransferase: U063_0977.
* L-Cysteine + [Enzyme]-cysteine <=> [Enzyme]-S-sulfanylcysteine. [Enzyme]-cysteine + L-Cysteine <=> [Enzyme]-S-sulfanylcysteine + L-Alanine (R07460, EC 2.8.1.7). Catalysed by cysteine desulfurase: U063_0562.
* Mercaptopyruvate <=> L-Cysteine. L-Cysteine + 2-Oxoglutarate <=> Mercaptopyruvate + Glutamate (R00896, EC 2.6.1.1). Catalysed by aspartate aminotransferase: U063_0977.
* (S)-3-Hydroxyisobutyrate <=> (S)-Methylmalonate semialdehyde. (S)-3-Hydroxyisobutyrate + NAD+ <=> (S)-Methylmalonate semialdehyde + NADH + H+ (R05066, EC 1.1.1.31). Catalysed by 3-hydroxyisobutyrate dehydrogenase: U063_0945.
* (9Z,12Z,15Z)-Octadecatrienoic acid <=> Phosphatidylcholine. Phosphatidylcholine + H2O <=> 1-Acyl-sn-glycero-3-phosphocholine + (9Z,12Z,15Z)-Octadecatrienoic acid (R07859, EC 3.1.1.4). Catalysed by phospholipase A1/A2: U063_0807.
* (9Z,12Z,15Z)-Octadecatrienoic acid <=> Phosphatidylcholine. Phosphatidylcholine + H2O <=> 2-Acyl-sn-glycero-3-phosphocholine + (9Z,12Z,15Z)-Octadecatrienoic acid (R07860, EC 3.1.1.32). Catalysed by phospholipase A1/A2: U063_0807.
* D-Phenylalanine <=> Phenylpyruvate. D-Phenylalanine + H2O + Quinone <=> Phenylpyruvate + Ammonia + Hydroquinone (R01374, EC 1.4.5.1). Catalysed by D-amino-acid dehydrogenase: U063_0733.
* 2-Phenylacetamide <=> Phenylacetic acid. 2-Phenylacetamide + H2O <=> Phenylacetic acid + Ammonia (R02540, EC 3.5.1.4). Catalysed by amidase: U063_0634.
* GTP <=> Guanosine 3'-diphosphate 5'-triphosphate. ATP + GTP <=> AMP + Guanosine 3'-diphosphate 5'-triphosphate (R00429, EC 2.7.6.5). Catalysed by GTP diphosphokinase / guanosine-3',5'-bis(diphosphate) 3'-diphosphatase: U063_1080.
* Guanosine 3'-diphosphate 5'-triphosphate <=> Guanosine 3',5'-bis(diphosphate). Guanosine 3'-diphosphate 5'-triphosphate + H2O <=> Guanosine 3',5'-bis(diphosphate) + Orthophosphate (R03409, EC 3.6.1.11, 3.6.1.40). Catalysed by exopolyphosphatase / guanosine-5'-triphosphate,3'-diphosphate pyrophosphatase: U063_0618.
* Guanosine 3',5'-bis(diphosphate) <=> GDP. Guanosine 3',5'-bis(diphosphate) + H2O <=> GDP + Diphosphate (R00336, EC 3.1.7.2). Catalysed by GTP diphosphokinase / guanosine-3',5'-bis(diphosphate) 3'-diphosphatase: U063_1080.
* 3',5'-Cyclic GMP <=> GMP. 3',5'-Cyclic GMP + H2O <=> GMP (R01234, EC 3.1.4.17). Catalysed by 3',5'-cyclic-nucleotide phosphodiesterase: U063_1246.
* Guanine <=> GMP. GMP + Diphosphate <=> Guanine + 5-Phospho-alpha-D-ribose 1-diphosphate (R01229, EC 2.4.2.22). Catalysed by xanthine phosphoribosyltransferase: U063_1039.
* Xanthine <=> Xanthosine 5'-phosphate. Xanthosine 5'-phosphate + Diphosphate <=> Xanthine + 5-Phospho-alpha-D-ribose 1-diphosphate (R02142, EC 2.4.2.22). Catalysed by xanthine phosphoribosyltransferase: U063_1039.
